AGORA2 Corynebacterium casei UCMA 3821: genome-scale metabolic model of Corynebacterium casei UCMA 3821 (version 2.01)
AGORA2 reconstructs the metabolism of human-associated microbes: drafts from KBase/ModelSEED refined with the DEMETER pipeline (Heinken et al. 2023, PMID 36658342).

The model has 1033 reactions, 955 metabolites and 645 genes. Metabolites by compartment: cytosol 842, extracellular space 113.

Subsystems (reactions, genes):
- Transport, extracellular: 127, 80
- Exchange/demand reaction: 124, 101
- Glycerophospholipid metabolism: 117, 12
- Cell wall biosynthesis: 55, 20
- Nucleotide interconversion: 42, 25
- Fatty acid synthesis: 30, 8
- Valine, leucine, and isoleucine metabolism: 28, 21
- Glycolysis/gluconeogenesis: 27, 29
- Folate metabolism: 21, 17
- Glycine, serine, alanine, and threonine metabolism: 19, 22
- Citric acid cycle: 18, 12
- Arginine and proline metabolism: 18, 14
- Methionine and cysteine metabolism: 18, 14
- Peptide metabolism: 18, 6
- Ubiquinone and other terpenoid-quinone biosynthesis: 18, 5
- Terpenoid backbone biosynthesis: 18, 9
- Pentose phosphate pathway: 18, 14
- Pyruvate metabolism: 17, 18
- Histidine metabolism: 17, 22
- NAD metabolism: 15, 12
- Reactions with no subsystem: 14, 26
- Purine synthesis: 12, 13
- Aminosugar metabolism: 12, 11
- Vitamin B2 metabolism: 12, 11
- Vitamin B12 metabolism: 11, 3
- Phenylalanine metabolism: 11, 13
- CoA synthesis: 10, 10
- Thiamine metabolism: 10, 10
- Heme synthesis: 10, 9
- Tryptophan metabolism: 9, 10
- Pyrimidine synthesis: 9, 12
- Tyrosine metabolism: 8, 9
- Vitamin B6 metabolism: 8, 6
- Propanoate metabolism: 8, 12
- Glutamate metabolism: 8, 11
- Alanine and aspartate metabolism: 8, 7
- Starch and sucrose metabolism: 8, 5
- Pyrimidine catabolism: 8, 5
- Fatty acid oxidation: 6, 3
- Glyoxylate and dicarboxylate metabolism: 6, 9
- Purine catabolism: 5, 9
- Urea cycle: 5, 3
- Lysine metabolism: 5, 5
- Fructose and mannose metabolism: 5, 4
- Unassigned: 5, 4
- Benzoate degradation: 4, 6
- Beta-alanine metabolism: 4, 4
- Nucleotide salvage pathway: 4, 4
- Inositol phosphate metabolism: 4, 2
- Butanoate metabolism: 3, 3
- Cholesterol metabolism: 3, 2
- Galactose metabolism: 3, 5
- ROS detoxification: 3, 4
- Aminobenzoate degradation: 2, 3
- Glutathione metabolism: 2, 6
- Biotin metabolism: 2, 3
- Nucleotide sugar metabolism: 2, 2
- tRNA Charging: 2, 2
- Nitrogen metabolism: 2, 2
- Others: 2, 8
- Sulfur metabolism: 2, 3
- Carbon fixation pathways in prokaryotes: 1, 3
- Pentose and glucuronate interconversions: 1, 2
- Tetrahydrobiopterin metabolism: 1, 1
- Miscellaneous: 1, 1
- Squalene and cholesterol synthesis: 1, 1
- Oxidative phosphorylation: 1, 1
- Methane metabolism: 1, 1
- Lipoate metabolism: 1, 1
- Selenoamino acid metabolism: 1, 1
- Lipopolysaccharide biosynthesis: 1, 1
- Bile acid synthesis: 1, 0